Pathway: 2-Oxocarboxylic acid metabolism - Hydrogenophaga sp. RAC07
KEGG pathway hyr01210
Organism: Hydrogenophaga sp. RAC07 (Prokaryotes > Bacteria > Betaproteobacteria > Hydrogenophaga)
Projected from a reference pathway through KEGG orthologs, so not all of it need apply to this organism.
Only part of this genome's gene assignments is listed here.
Class: Pathway map

2-Oxocarboxylic acids, also called 2-oxo acids and alpha-keto acids, are the most elementary set of metabolites that includes pyruvate (2-oxopropanoate), 2-oxobutanoate, oxaloacetate (2-oxosuccinate) and 2-oxoglutarate. This diagram illustrates the architecture of chain extension and modification reaction modules for 2-oxocarboxylic acids. The chain extension module RM001 is a tricarboxylic pathway where acetyl-CoA derived carbon is used to extend the chain length by one. The chain modification modules RM002 (including RM032) and RM033, together with a reductive amination step (RC00006 or RC00036), generate basic and branched-chain amino acids, respectively. The modification module RM030 is used in the biosynthesis of glucosinolates, a class of plant secondary metabolites, for conversion to oxime followed by addition of thio-glucose moiety. Furthermore, the chain extension from 2-oxoadipate to 2-oxosuberate is followed by coenzyme B biosynthesis in methonogenic archaea.

[Valine/isoleucine biosynthesis, pyruvate => valine / 2-oxobutanoate => isoleucine (module M00019, complete in this genome)]
Step 1: Pyruvate => (S)-2-Acetolactate. (S)-2-Acetolactate + CO2 <=> 2 Pyruvate (R00226, EC 2.2.1.6). Catalysed by acetolactate synthase I/II/III large subunit: ilvB (BSY239_1622), BSY239_2033; acetolactate synthase I/III small subunit: ilvN (BSY239_1623).
Step 2: (S)-2-Acetolactate <=> 3-Hydroxy-3-methyl-2-oxobutanoic acid (R05071, EC 1.1.1.86). Catalysed by ketol-acid reductoisomerase: ilvC (BSY239_1624).
Step 3: 3-Hydroxy-3-methyl-2-oxobutanoic acid => (R)-2,3-Dihydroxy-3-methylbutanoate. (R)-2,3-Dihydroxy-3-methylbutanoate + NADP+ <=> 3-Hydroxy-3-methyl-2-oxobutanoic acid + NADPH + H+ (R04440, EC 1.1.1.86). Catalysed by ketol-acid reductoisomerase: ilvC.
  Alternative to steps 2-3: (S)-2-Acetolactate => (R)-2,3-Dihydroxy-3-methylbutanoate. (R)-2,3-Dihydroxy-3-methylbutanoate + NADP+ <=> (S)-2-Acetolactate + NADPH + H+ (R04439, EC 1.1.1.86). Catalysed by ketol-acid reductoisomerase: ilvC.
Step 4: (R)-2,3-Dihydroxy-3-methylbutanoate => 3-Methyl-2-oxobutanoic acid. (R)-2,3-Dihydroxy-3-methylbutanoate <=> 3-Methyl-2-oxobutanoic acid + H2O (R04441, EC 4.2.1.9). Catalysed by dihydroxy-acid dehydratase: ilvD (BSY239_1427), BSY239_2171.
Step 5: 3-Methyl-2-oxobutanoic acid <=> L-Valine. L-Valine + 2-Oxoglutarate <=> 3-Methyl-2-oxobutanoic acid + L-Glutamate (R01214, EC 2.6.1.42). Catalysed by branched-chain amino acid aminotransferase: ilvE (BSY239_4284).
Step 6: New starting compound: 2-Oxobutanoate => (S)-2-Aceto-2-hydroxybutanoate. Pyruvate + 2-Oxobutanoate <=> (S)-2-Aceto-2-hydroxybutanoate + CO2 (R08648, EC 2.2.1.6). Catalysed by acetolactate synthase I/II/III large subunit: ilvB, BSY239_2033; acetolactate synthase I/III small subunit: ilvN.
Step 7: (S)-2-Aceto-2-hydroxybutanoate <=> (R)-3-Hydroxy-3-methyl-2-oxopentanoate (R05069, EC 1.1.1.86). Catalysed by ketol-acid reductoisomerase: ilvC.
Step 8: (R)-3-Hydroxy-3-methyl-2-oxopentanoate => (R)-2,3-Dihydroxy-3-methylpentanoate. (R)-2,3-Dihydroxy-3-methylpentanoate + NADP+ <=> (R)-3-Hydroxy-3-methyl-2-oxopentanoate + NADPH + H+ (R05068, EC 1.1.1.86). Catalysed by ketol-acid reductoisomerase: ilvC.
Step 9: (R)-2,3-Dihydroxy-3-methylpentanoate => (S)-3-Methyl-2-oxopentanoic acid. (R)-2,3-Dihydroxy-3-methylpentanoate <=> (S)-3-Methyl-2-oxopentanoic acid + H2O (R05070, EC 4.2.1.9). Catalysed by dihydroxy-acid dehydratase: ilvD, BSY239_2171.
Step 10: (S)-3-Methyl-2-oxopentanoic acid <=> L-Isoleucine. L-Isoleucine + 2-Oxoglutarate <=> (S)-3-Methyl-2-oxopentanoic acid + L-Glutamate (R02199, EC 2.6.1.42). Catalysed by branched-chain amino acid aminotransferase: ilvE.

[Citrate cycle, first carbon oxidation, oxaloacetate => 2-oxoglutarate (module M00010, complete in this genome)]
Step 1: Oxaloacetate + Acetyl-CoA => Citrate. Citrate + CoA <=> Acetyl-CoA + H2O + Oxaloacetate (R00351, EC 2.3.3.1). Catalysed by citrate synthase: gltA (BSY239_2496), BSY239_2815, BSY239_3469.
Step 2: Citrate => Isocitrate. Citrate <=> cis-Aconitate + H2O (R01325, EC 4.2.1.3). Catalysed by aconitate hydratase: acnA (BSY239_2473); aconitate hydratase 2 / 2-methylisocitrate dehydratase: acnB (BSY239_2487). Then: Isocitrate <=> cis-Aconitate + H2O (R01900, EC 4.2.1.3). Catalysed by aconitate hydratase: acnA; aconitate hydratase 2 / 2-methylisocitrate dehydratase: acnB. Alternatively: Citrate <=> Isocitrate (R01324, EC 4.2.1.3). Catalysed by aconitate hydratase: acnA; aconitate hydratase 2 / 2-methylisocitrate dehydratase: acnB.
Step 3: Isocitrate => 2-Oxoglutarate. Isocitrate + NADP+ <=> Oxalosuccinate + NADPH + H+ (R01899, EC 1.1.1.42). Catalysed by isocitrate dehydrogenase: icd (BSY239_1811), BSY239_1813. Then: Oxalosuccinate <=> 2-Oxoglutarate + CO2 (R00268, EC 1.1.1.42). Catalysed by isocitrate dehydrogenase: icd, BSY239_1813. Alternatively: Isocitrate + NADP+ <=> 2-Oxoglutarate + CO2 + NADPH + H+ (R00267, EC 1.1.1.42). Catalysed by isocitrate dehydrogenase: icd, BSY239_1813.

[Ornithine biosynthesis, glutamate => ornithine (module M00028, complete in this genome)]
Step 1: L-Glutamate => N-Acetyl-L-glutamate. Acetyl-CoA + L-Glutamate <=> CoA + N-Acetyl-L-glutamate (R00259, EC 2.3.1.1). Catalysed by glutamate N-acetyltransferase / amino-acid N-acetyltransferase: argJ (BSY239_3057); amino-acid N-acetyltransferase: argA (BSY239_1646); N-acetylglutamate synthase: BSY239_2043.
Step 2: N-Acetyl-L-glutamate => N-Acetyl-L-glutamate 5-phosphate. ATP + N-Acetyl-L-glutamate <=> ADP + N-Acetyl-L-glutamate 5-phosphate (R02649, EC 2.7.2.8). Catalysed by acetylglutamate kinase: argB (BSY239_304).
Step 3: N-Acetyl-L-glutamate 5-phosphate => N-Acetyl-L-glutamate 5-semialdehyde. N-Acetyl-L-glutamate 5-semialdehyde + Orthophosphate + NADP+ <=> N-Acetyl-L-glutamate 5-phosphate + NADPH + H+ (R03443, EC 1.2.1.38). Catalysed by N-acetyl-gamma-glutamyl-phosphate reductase: argC (BSY239_4179).
Step 4: N-Acetyl-L-glutamate 5-semialdehyde => N-Acetylornithine. N-Acetylornithine + 2-Oxoglutarate <=> N-Acetyl-L-glutamate 5-semialdehyde + L-Glutamate (R02283, EC 2.6.1.11). Catalysed by acetylornithine/N-succinyldiaminopimelate aminotransferase: argD (BSY239_2438).
Step 5: N-Acetylornithine => L-Ornithine. N-Acetylornithine + L-Glutamate <=> L-Ornithine + N-Acetyl-L-glutamate (R02282, EC 2.3.1.35). Catalysed by glutamate N-acetyltransferase / amino-acid N-acetyltransferase: argJ.

[Leucine biosynthesis, 2-oxoisovalerate => 2-oxoisocaproate (module M00432, complete in this genome)]
Step 1: 3-Methyl-2-oxobutanoic acid + Acetyl-CoA => alpha-Isopropylmalate. alpha-Isopropylmalate + CoA <=> Acetyl-CoA + 3-Methyl-2-oxobutanoic acid + H2O (R01213, EC 2.3.3.13). Catalysed by 2-isopropylmalate synthase: leuA (BSY239_1626).
Step 2: alpha-Isopropylmalate => (2R,3S)-3-Isopropylmalate. alpha-Isopropylmalate <=> 2-Isopropylmaleate + H2O (R03968, EC 4.2.1.33). Catalysed by 3-isopropylmalate/(R)-2-methylmalate dehydratase large subunit: leuC (BSY239_2497), BSY239_4107; 3-isopropylmalate/(R)-2-methylmalate dehydratase small subunit: leuD (BSY239_2499), BSY239_4106. Then: (2R,3S)-3-Isopropylmalate <=> 2-Isopropylmaleate + H2O (R04001, EC 4.2.1.33). Catalysed by 3-isopropylmalate/(R)-2-methylmalate dehydratase large subunit: leuC, BSY239_4107; 3-isopropylmalate/(R)-2-methylmalate dehydratase small subunit: leuD, BSY239_4106.
Step 3: (2R,3S)-3-Isopropylmalate => 4-Methyl-2-oxopentanoate. (2R,3S)-3-Isopropylmalate + NAD+ <=> (2S)-2-Isopropyl-3-oxosuccinate + NADH + H+ (R04426, EC 1.1.1.85). Catalysed by 3-isopropylmalate dehydrogenase: leuB (BSY239_2500). Then: 4-Methyl-2-oxopentanoate + CO2 <=> (2S)-2-Isopropyl-3-oxosuccinate (R01652). Non-enzymatic.

[Isoleucine biosynthesis, pyruvate => 2-oxobutanoate (module M00535, partly present)]
Step 1: Pyruvate => (R)-2-Methylmalate. Reaction R07399.
Step 2: (R)-2-Methylmalate => 2-Methylmaleate. (R)-2-Methylmalate <=> 2-Methylmaleate + H2O (R03896, EC 4.2.1.35). Catalysed by 3-isopropylmalate/(R)-2-methylmalate dehydratase large subunit: leuC, BSY239_4107; 3-isopropylmalate/(R)-2-methylmalate dehydratase small subunit: leuD, BSY239_4106.
Step 3: 2-Methylmaleate => D-erythro-3-Methylmalate. 2-Methylmaleate + H2O <=> D-erythro-3-Methylmalate (R03898, EC 4.2.1.35). Catalysed by 3-isopropylmalate/(R)-2-methylmalate dehydratase large subunit: leuC, BSY239_4107; 3-isopropylmalate/(R)-2-methylmalate dehydratase small subunit: leuD, BSY239_4106.
Step 4: D-erythro-3-Methylmalate => 2-Oxobutanoate. 2-Oxobutanoate + CO2 + NADH + H+ <=> D-erythro-3-Methylmalate + NAD+ (R00994, EC 1.1.1.85). Catalysed by 3-isopropylmalate dehydrogenase: leuB.

[Further reactions]
  L-Aspartate => 4-Phospho-L-aspartate. ATP + L-Aspartate <=> ADP + 4-Phospho-L-aspartate (R00480, EC 2.7.2.4). Catalysed by aspartate kinase: BSY239_1239.
  4-Phospho-L-aspartate => L-Aspartate 4-semialdehyde. L-Aspartate 4-semialdehyde + Orthophosphate + NADP+ <=> 4-Phospho-L-aspartate + NADPH + H+ (R02291, EC 1.2.1.11). Catalysed by aspartate-semialdehyde dehydrogenase: asd (BSY239_2501).
  2-Oxoglutarate <=> L-Glutamate. L-Alanine + 2-Oxoglutarate <=> Pyruvate + L-Glutamate (R00258, EC 2.6.1.2). Catalysed by alanine-synthesizing transaminase: BSY239_2051.
  2-Oxoglutarate => Succinyl-CoA. 2-Oxoglutarate + CoA + NAD+ <=> Succinyl-CoA + CO2 + NADH + H+ (R08549, EC 1.2.1.105). Catalysed by 2-oxoglutarate dehydrogenase E1 component: sucA (BSY239_1922); dihydrolipoyl dehydrogenase: lpdA (BSY239_1920), lpdA (BSY239_1928); 2-oxoglutarate dehydrogenase E2 component (dihydrolipoamide succinyltransferase): sucB (BSY239_1921).
  2-Oxoadipate => Glutaryl-CoA. 2-Oxoadipate + CoA + NAD+ <=> Glutaryl-CoA + CO2 + NADH + H+ (R01933, EC 1.2.1.-). Catalysed by dihydrolipoyl dehydrogenase: lpdA; 2-oxoglutarate dehydrogenase E2 component (dihydrolipoamide succinyltransferase): sucB.
  2-Oxoadipate <=> L-2-Aminoadipate. L-2-Aminoadipate + 2-Oxoglutarate <=> 2-Oxoadipate + L-Glutamate (R01939, EC 2.6.1.39). Catalysed by 2-aminoadipate transaminase: BSY239_3670.
  Pyruvate => Acetyl-CoA. Pyruvate + CoA + NAD+ <=> Acetyl-CoA + CO2 + NADH + H+ (R00209, EC 1.2.1.104). Catalysed by pyruvate dehydrogenase E1 component subunit alpha: pdhA (BSY239_2576); pyruvate dehydrogenase E1 component subunit beta: BSY239_2577; pyruvate dehydrogenase E1 component: aceE (BSY239_1930); dihydrolipoyl dehydrogenase: lpdA; pyruvate dehydrogenase E2 component (dihydrolipoyllysine-residue acetyltransferase): aceF (BSY239_1929), BSY239_2578.
  3-Methyl-2-oxobutanoic acid => 2-Methylpropanoyl-CoA. 3-Methyl-2-oxobutanoic acid + CoA + NAD+ <=> 2-Methylpropanoyl-CoA + CO2 + NADH + H+ (R01210, EC 1.2.1.25). Catalysed by dihydrolipoyl dehydrogenase: lpdA.
  2-Oxobutanoate <=> (S)-2-Aminobutanoate. (S)-2-Aminobutanoate + 2-Oxoglutarate <=> 2-Oxobutanoate + L-Glutamate (R10991, EC 2.6.1.42). Catalysed by branched-chain amino acid aminotransferase: ilvE.
  (S)-3-Methyl-2-oxopentanoic acid => (S)-2-Methylbutanoyl-CoA. (S)-3-Methyl-2-oxopentanoic acid + CoA + NAD+ <=> (S)-2-Methylbutanoyl-CoA + CO2 + NADH + H+ (R03171, EC 1.2.1.25). Catalysed by dihydrolipoyl dehydrogenase: lpdA.
  alpha-Isopropylmalate => (2R,3S)-3-Isopropylmalate. (2R,3S)-3-Isopropylmalate <=> alpha-Isopropylmalate (R10170, EC 4.2.1.33). Catalysed by 3-isopropylmalate/(R)-2-methylmalate dehydratase large subunit: leuC, BSY239_4107; 3-isopropylmalate/(R)-2-methylmalate dehydratase small subunit: leuD, BSY239_4106.
  (2R,3S)-3-Isopropylmalate => 4-Methyl-2-oxopentanoate. (2R,3S)-3-Isopropylmalate + NAD+ <=> 4-Methyl-2-oxopentanoate + CO2 + NADH + H+ (R10052, EC 1.1.1.85). Catalysed by 3-isopropylmalate dehydrogenase: leuB.
  4-Methyl-2-oxopentanoate <=> L-Leucine. L-Leucine + 2-Oxoglutarate <=> 4-Methyl-2-oxopentanoate + L-Glutamate (R01090, EC 2.6.1.42). Catalysed by branched-chain amino acid aminotransferase: ilvE.
  4-Methyl-2-oxopentanoate => 3-Methylbutanoyl-CoA. 4-Methyl-2-oxopentanoate + CoA + NAD+ <=> 3-Methylbutanoyl-CoA + CO2 + NADH + H+ (R01651, EC 1.2.1.25). Catalysed by dihydrolipoyl dehydrogenase: lpdA.
  L-Alanine <=> Pyruvate. L-Alanine + Glyoxylate <=> Pyruvate + Glycine (R00369, EC 2.6.1.44, 2.6.1.-). Catalysed by alanine-glyoxylate transaminase / serine-glyoxylate transaminase / serine-pyruvate transaminase: BSY239_1193; 2-aminoadipate transaminase: BSY239_3670.
  2-(2'-Methylthio)ethylmalic acid <=> 3-(2'-Methylthio)ethylmalic acid (R08620, EC 4.2.1.170). Catalysed by 3-isopropylmalate/(R)-2-methylmalate dehydratase large subunit: leuC, BSY239_4107.
  Links 2-Oxo-5-methylthiopentanoic acid and Homomethionine. 2-Oxo-5-methylthiopentanoic acid + L-Amino acid <=> Homomethionine + 2-Oxo acid (R08622, EC 2.6.1.-). Catalysed by branched-chain amino acid aminotransferase: ilvE.
  2-(3'-Methylthio)propylmalic acid <=> 3-(3'-Methylthio)propylmalic acid (R08624, EC 4.2.1.170). Catalysed by 3-isopropylmalate/(R)-2-methylmalate dehydratase large subunit: leuC, BSY239_4107.
  Links 2-Oxo-6-methylthiohexanoic acid and Dihomomethionine. 2-Oxo-6-methylthiohexanoic acid + L-Amino acid <=> Dihomomethionine + 2-Oxo acid (R08626, EC 2.6.1.-). Catalysed by branched-chain amino acid aminotransferase: ilvE.
  2-(4'-Methylthio)butylmalic acid <=> 3-(4'-Methylthio)butylmalic acid (R08628, EC 4.2.1.170). Catalysed by 3-isopropylmalate/(R)-2-methylmalate dehydratase large subunit: leuC, BSY239_4107.
  2-(5'-Methylthio)pentylmalic acid <=> 3-(5'-Methylthio)pentylmalic acid (R08634, EC 4.2.1.170). Catalysed by 3-isopropylmalate/(R)-2-methylmalate dehydratase large subunit: leuC, BSY239_4107.
  2-(6'-Methylthio)hexylmalic acid <=> 3-(6'-Methylthio)hexylmalic acid (R08641, EC 4.2.1.170). Catalysed by 3-isopropylmalate/(R)-2-methylmalate dehydratase large subunit: leuC, BSY239_4107.
  2-(7'-Methylthio)heptylmalic acid <=> 3-(7'-Methylthio)heptylmalic acid (R08645, EC 4.2.1.170). Catalysed by 3-isopropylmalate/(R)-2-methylmalate dehydratase large subunit: leuC, BSY239_4107.

[Modules complete in this genome]
  Valine/isoleucine biosynthesis, pyruvate => valine / 2-oxobutanoate => isoleucine (M00019)
  Ornithine biosynthesis, glutamate => ornithine (M00028)
  Citrate cycle, first carbon oxidation, oxaloacetate => 2-oxoglutarate (M00010)
  Citrate cycle, second carbon oxidation, 2-oxoglutarate => oxaloacetate (M00011)
  Leucine biosynthesis, 2-oxoisovalerate => 2-oxoisocaproate (M00432)
  Pyruvate oxidation, pyruvate => acetyl-CoA (M00307)

[Related pathways]
  Citrate cycle (TCA cycle); Arginine biosynthesis; Alanine, aspartate and glutamate metabolism; Glycine, serine and threonine metabolism; Cysteine and methionine metabolism; Valine, leucine and isoleucine biosynthesis; Lysine biosynthesis; Lysine degradation; Pyruvate metabolism; Propanoate metabolism; Methane metabolism
